Exchange and demand reactions in an organism or community that the file does not name
Subsystem of model_1 (rafaefarrukh/BSc_Thesis), a genome-scale metabolic model of an organism or community that the file does not name. It holds 253 reactions.

Boundary reactions, cytosol, leaves the system: Heme O C49H56FeN4O5; Lipoate (protein bound); Siroheme.
Boundary reactions, extracellular space, both ways: 2',3'-Cyclic AMP; 2',3'-Cyclic CMP; 2',3'-Cyclic GMP; 2',3'-Cyclic UMP; 2-3-dihydroxybenzoylserine trimer; 2-Aminoethylphosphonate; 2-Dehydro-3-deoxy-D-gluconate; 2 Hydroxymethyl phenol; N 2 methyl 3 5 dinitrophenyl 4 methyl 3 5 dinitroaniline; 2-Phosphoglycolate; N N bis 3 5 dinitrotolyl amine; 3 AMP; 3 CMP; Guanosine 3 phosphate; 3-Methylbutanoic acid; 3 UMP; 4-Aminobutanoate; 4-Amino-5-hydroxymethyl-2-methylpyrimidine; 4-Hydroxy-benzyl alcohol; Cis 4 Hydroxy D proline; Trans 4 Hydroxy L proline; L-alanine-L-glutamate; 4-aminobenzoate-glutamate; L Arabinitol; Acetate; Acetoacetate; Acetaldehyde; N-Acetyl-D-glucosamine; N-Acetyl-D-mannosamine; Cis-Aconitate; R Acetoin; Acetamide; Agmatine; Beta-Alanine; Ala L asp L; Ala L glu L; Ala-L-Thr-L; D-Alanine; L-Alanine; Ala-Gln; Ala-His; Ala-Leu; D-Alanyl-D-alanine; L-alanylglycine; L alaninylhistidine; L alaninylleucine; L alaninylthreonine; L alaninyltryptophan; L-Arabinose; Arbutin; L-Arginine; L-Asparagine; L-Aspartate; Beta alanylL alanine; Beta alanyl beta alanine; Beta alanylL glycine; Beta alanylL leucine; Beta Alaninamide; (R)-3-Hydroxybutanoate; Biotin; Butyrate (n-C4:0); Butanesulfonate; Benzoate; Calcium; L-Carnosine; Cellobiose; Cys Gly; Choline; Citrate; Chloride; Carboxymycobactin T (R=8 carbon, final carbon is carboxyl group); CO2; Carbon monoxide; Co2+; Coprogen; Coprogen unloaded (no Fe(III)); Copper; L-Cysteine; Cytidine; 2,3-dihydroxybenzoate; Decanoate (n-C10:0); Deoxycytidine; Dodecanoate (n-C12:0); Deoxyribose; Enterochelin; Ethanesulfonate; Ethanol; Formaldehyde; Iron(III) chelated carboxymycobactin T (R=8 carbon, final carbon is carboxyl group); Fe2+; Iron (Fe3+); Fe(III)dicitrate; 2-3-dihydroxybenzoylserine trimer-Fe-III; Iron III chelated mycobactin T; Ferrypyoverdine P putida KT2440 specific; Fe-enterobactin; Generic ferrioxamine-Fe-III; Ferroxamine minus Fe(3); Folate; Formate; D-Fructose; Fumarate; Beta D-Galactose; D-Galactose; Galactitol; D-Galacturonate; D-Glucosamine; D-Glucose; Alpha D-glucose; D Gluconate; D-Glucarate; D-Glucuronate; L-Glutamine; L-Glutamate; Gly asn L; Gly asp L; Gly-Cys; Glycine; Gly-Gln; Gly glu L; Gly-Leu; Gly-Met; Gly-Phe; Gly pro L C7H12N2O3; Gly-Tyr; D-Glyceraldehyde; Glycine betaine; Glycerol; L glycinylglutamine; L glycinylglutamate; Glycylglycine; Glycine-glycine-glutamine tripeptide; L Glycinylmethionine; Glycylphenylalanine; L glycinylserine; Oxidized glutathione; Reduced glutathione; Guanine; Hydrogen; Hydrogen peroxide; H2O; Hydrogen sulfide; H+; Hexanesulfonate; L-Histidine; L histidinylglycine; L histidinylhistidine; Hydroquinone; Hexanoate (n-C6:0); Hypoxanthine.
Boundary reactions, extracellular space, both ways: Isocitrate; Indole 3 acetaldehyde; L-Isoleucine; Indole 3 acetate; Myo-Inositol; Isethionic acid; Iron bound extracellular staphyloferrin A; Iron bound extracellular staphyloferrin B; Potassium; L-Leucine; Leucylleucine; Lipoate; L-Lysine; Lysine-glutamine-glycine tripeptide; Alpha Methyl D glucoside; D-Malate; L-Malate; Maltose; Maltotriose; Maltotetraose; D-Mannose; 2(alpha-D-Mannosyl)-D-glycerate; Beta Methylglucoside; Mycobactin T; Melibiose; Methanol; Met L ala L C8H16N2O3S; D-Methionine; L-Methionine; L methionine R oxide; L Methionine S oxide; L-methionine-R-sulfoxide; Magnesium; S-Methyl-L-methionine; Manganese; D-Mannitol; Molybdate; Methanesulfonate; (2R,4S)-2-methyl-2,3,3,4-tetrahydroxytetrahydrofuran; Nicotinate; Ammonium; NMN; Nitrite; Nitrate; O2; Octanoate (n-C8:0); Oxalate; Phenylacetaldehyde; L-Phenylalanine; Protoheme; Phosphate; (R)-Pantothenate; Propionate (n-C3:0); L-Proline; L-Prolinylglycine; Proline-histidine-glutamine tripeptide; Putrescine; Pyoverdine P putida specific; Pyruvate; D-Ribose; Riboflavin C17H20N4O6; Sulfur; Salmochelin-S2; Salmochelin-S2-Fe-III; Salmochelin-S4; Salmochelin-S4-Fe-III; Salicin; D-Serine; L-Serine; Serine-glutamine-glycine tripeptide; Sulfite; Sulfate; Spermidine; Staphyloferrin A; Staphyloferrin B; Succinate; Sucrose; Sulfoacetate; D-Tagaturonate; L-tartrate; Taurine; Thiamin; L-Threonine; Thymidine; 2 4 6 Trinitrotoluene; Trehalose; L-Tryptophan; Thiosulfate; Tetradecanoate (n-C14:0); Tetradecenoate (n-C14:1); L-Tyrosine; Undecaprenyl diphosphate; Undecaprenyl phosphate; Uracil; Urate; Uridine; L-Valine; Xanthine; D-Xylose; Zinc.